Galactose metabolism in Arcobacter butzleri (strain RM4018)
Subsystem of Path2Models BMID000000140660, a genome-scale metabolic model of Arcobacter butzleri (strain RM4018). It holds 5 reactions and 6 genes.
The model assigns no subsystems; reactions are grouped by the KEGG pathway of their KEGG reaction, so a group may be only a fragment of its pathway. Arrows are two-way because the pipeline did not curate directions.

- alpha-D-glucose 6-phosphate(2-) ⇌ alpha-D-glucose 1-phosphate(2-) in the intracellular. alpha-D-Glucose 1-phosphate 1,6-phosphomutase (EC 5.4.2.10, 5.4.2.2, 5.4.2.5, 5.4.2.6, 5.4.2.8), encoded by ABU_RS04205 [Abu_0840]. KEGG R00959.
- H(+) + diphosphate(3-) + UDP-D-glucose(2-) ⇌ H(+) + UTP (3-) + alpha-D-glucose 1-phosphate(2-) in the intracellular. UTP:alpha-D-glucose-1-phosphate uridylyltransferase (EC 2.7.7.9), encoded by galU [Abu_0839] or MetaCyc_GHWO_837_MONOMER. KEGG R00289.
- alpha-D-galactose 1-phosphate(2-) + UDP-D-glucose(2-) ⇌ alpha-D-glucose 1-phosphate(2-) + UDP-alpha-D-galactose in the intracellular. UDP-glucose:alpha-D-galactose-1-phosphate uridylyltransferase (EC 2.7.7.12), no gene assigned. KEGG R00955.
- UDP-D-glucose(2-) ⇌ UDP-alpha-D-galactose in the intracellular. UDP-glucose 4-epimerase (EC 5.1.3.2), encoded by ABU_RS03335 [Abu_0666] or MetaCyc_GHWO_664_MONOMER or MetaCyc_GHWO_2241_MONOMER. KEGG R00291.
- UDP-alpha-D-galactose ⇌ UDP-alpha-D-galactofuranose in the intracellular. UDP-D-galactopyranose furanomutase (EC 5.4.99.9), no gene assigned. KEGG R00505.

Genes: ABU_RS04205, galU, MetaCyc_GHWO_837_MONOMER, ABU_RS03335, MetaCyc_GHWO_664_MONOMER, MetaCyc_GHWO_2241_MONOMER